One subsystem of SRR9274935.asm1 (Gibbons-Lab/2021_microbiome_course_data), a genome-scale metabolic model of an organism or community that the file does not name: 12 reactions and 14 genes.
The model file names no subsystems; reactions are grouped by the subsystem or pathway that their identifiers have in BiGG, VMH, KEGG or MetaCyc, so a group may be only a fragment of its pathway.

- L-Arginine [extracellular space] + ATP [cytosol] + H2O [cytosol] → ADP [cytosol] + L-Arginine [cytosol] + H+ [cytosol] + Phosphate [cytosol]. L-arginine transport via ABC system (EC 3.6.3.21), encoded by k141_51_34 or k141_8_106 or k141_8_52 or (k141_51_33 and k141_8_52) or (k141_51_33 and k141_8_52 and k141_8_53).
- L-Asparagine [extracellular space] + ATP [cytosol] + H2O [cytosol] → ADP [cytosol] + L-Asparagine [cytosol] + H+ [cytosol] + Phosphate [cytosol]. L-asparagine transport via ABC system, encoded by k141_51_34 or k141_8_106 or k141_8_52.
- ATP [cytosol] + Glycine [extracellular space] + H2O [cytosol] → ADP [cytosol] + Glycine [cytosol] + H+ [cytosol] + Phosphate [cytosol]. Glycine transport via ABC system, encoded by k141_51_34 or k141_8_106 or k141_8_52.
- ATP [cytosol] + H2O [cytosol] + L-Lysine [extracellular space] → ADP [cytosol] + H+ [cytosol] + L-Lysine [cytosol] + Phosphate [cytosol]. L-lysine transport via ABC system (EC 3.6.3.21), encoded by k141_51_34 or k141_8_106 or k141_8_109 or k141_8_52.
- ATP [cytosol] + H2O [cytosol] + Sodium [extracellular space] → ADP [cytosol] + H+ [cytosol] + Sodium [cytosol] + Phosphate [cytosol]. NAabc, encoded by k141_19_154 or k141_56_107.
- ATP [cytosol] + H2O [cytosol] + Nitrate [extracellular space] → ADP [cytosol] + H+ [cytosol] + Nitrate [cytosol] + Phosphate [cytosol]. NO3abc, encoded by k141_8_134.
- ATP [cytosol] + H2O [cytosol] + L-Phenylalanine [extracellular space] → ADP [cytosol] + H+ [cytosol] + L-Phenylalanine [cytosol] + Phosphate [cytosol]. PHEabc, encoded by k141_51_34 or k141_8_106 or k141_8_52.
- ATP [cytosol] + H2O [cytosol] + Raffinose [extracellular space] → ADP [cytosol] + H+ [cytosol] + Phosphate [cytosol] + Raffinose [cytosol]. Raffinose transport via ABC system (import), encoded by k141_19_117.
- ATP [cytosol] + H2O [cytosol] + L-Serine [extracellular space] → ADP [cytosol] + H+ [cytosol] + Phosphate [cytosol] + L-Serine [cytosol]. L-serine transport via ABC system, encoded by k141_51_34 or k141_8_106 or k141_8_52.
- ATP [cytosol] + H2O [cytosol] + L-Threonine [extracellular space] → ADP [cytosol] + H+ [cytosol] + Phosphate [cytosol] + L-Threonine [cytosol]. L-threonine transport via ABC system, encoded by k141_51_34 or k141_8_106 or k141_8_52 or (k141_19_199 and k141_19_200 and k141_19_201 and k141_19_202).
- ATP [cytosol] + H2O [cytosol] + L-Tryptophan [extracellular space] → ADP [cytosol] + H+ [cytosol] + Phosphate [cytosol] + L-Tryptophan [cytosol]. TRPabc, encoded by k141_51_34 or k141_8_106 or k141_8_52.
- ATP [cytosol] + H2O [cytosol] + L-Tyrosine [extracellular space] → ADP [cytosol] + H+ [cytosol] + Phosphate [cytosol] + L-Tyrosine [cytosol]. TYRabc, encoded by k141_51_34 or k141_8_106 or k141_8_52.

Subsystem: ATP-driven transport